Pyruvate metabolism in Escherichia coli KTE69
Subsystem of AGORA2 Escherichia coli KTE69, a genome-scale metabolic model of Escherichia coli KTE69, version 2.01. It holds 35 reactions and 74 genes.

1. S-(2-Hydroxyacyl)glutathione hydrolase
   H2O + S-(2-Hydroxyacyl)glutathione ⇌ 2-Hydroxy carboxylate + Reduced glutathione  (cytosol)
   Genes: WP_001571880.1

2. Lactoylglutathione Lyase, EC 4.4.1.5
   Reduced glutathione + methylglyoxal → (R)-S-lactoylglutathionate(1-)  (cytosol)
   Genes: WP_001237796.1 or A1UA_RS17130

3. Hydroxyacylglutathione Hydrolase, EC 3.1.2.6
   H2O + (R)-S-lactoylglutathionate(1-) → Reduced glutathione + H+ + D-lactate  (cytosol)
   Genes: (A1UA_RS22320 or WP_016240740.1) or WP_001571880.1

4. D-Lactate dehydrogenase irreversible, EC 1.1.2.4, 1.1.2.5
   2 Ferricytochrome c + D-lactate → 2 Ferrocytochrome C + 2 H+ + Pyruvate  (cytosol)
   Genes: A1UA_RS19520 or A1UA_RS14430 or WP_000097369.1

5. 2-aceto-2-hydroxybutanoate synthase, EC 2.2.1.6
   2-Oxobutanoate + H+ + Pyruvate → (S)-2-Aceto-2-hydroxybutanoate + CO2  (cytosol)
   Genes: WP_000168455.1

6. 4-hydroxy-2-oxohexanoate pyruvate-lyase (propanal-forming)
   Propanal + Pyruvate ⇌ 4-Hydroxy-2-oxohexanoate  (cytosol)
   Genes: A1UA_RS21635 or WP_001013507.1

7. D-Lactate Dehydrogenase, EC 1.1.1.28
   D-lactate + NAD+ ⇌ H+ + NADH + Pyruvate  (cytosol)
   Genes: (A1UA_RS19520 or A1UA_RS14430 or WP_000097369.1) or (WP_000097369.1 or A1UA_RS14430 or A1UA_RS19520)

8. pyruvate formate lyase, EC 2.3.1.54
   CoA + Pyruvate → Acetyl-CoA + Formate  (cytosol)
   Genes: (A1UA_RS00250 or A1UA_RS12005 or A1UA_RS06650 or A1UA_RS19010 or A1UA_RS02305) or (A1UA_RS00245 or A1UA_RS12000 or A1UA_RS19015 or A1UA_RS02300)

9. acetaldehyde dehydrogenase (acetylating), EC 1.2.1.10
   Acetaldehyde + CoA + NAD+ ⇌ Acetyl-CoA + H+ + NADH  (cytosol)
   Genes: WP_000044319.1 or A1UA_RS13510

10. Acetyl-CoA:carbon-dioxide ligase (ADP-forming), EC 6.4.1.2
   Acetyl-CoA + Carboxybiotin-carboxyl-carrier protein → Holocarboxylase (biotin covalent bound to Lys residue of apoC) + Malonyl-CoA  (cytosol)
   Genes: A1UA_RS10895 and A1UA_RS23095

11. Pyruvate-flavodoxin oxidoreductase (EC 1.2.7.-), EC 1.2.7.1
   Acetyl-CoA + CO2 + Reduced ferredoxin ⇌ CoA + Oxidized ferredoxin + H+ + Pyruvate  (cytosol)
   Genes: A1UA_RS14415

12. pyruvate oxidase, EC 1.2.2.2
   H2O + Pyruvate + Ubiquinone-8 → Acetate + CO2 + Ubiquinol-8  (cytosol)
   Genes: A1UA_RS19470

13. acetate kinase, EC 2.7.2.1
   Acetate + ATP ⇌ Acetyl phosphate + ADP  (cytosol)
   Genes: (A1UA_RS11005 or WP_000095707.1 or A1UA_RS00280 or A1UA_RS06645) or (A1UA_RS06645 or A1UA_RS00280)

14. acylphosphatase (2), EC 3.6.1.7
   Acetyl phosphate + H2O → Acetate + H+ + phosphate  (cytosol)
   Genes: A1UA_RS12330

15. Pyrophosphate:acetate phosphotransferase
   Acetate + Diphosphate → Acetyl phosphate + phosphate  (cytosol)
   Genes: A1UA_RS20805 or WP_000855404.1 or WP_000240546.1 or A1UA_RS02955

16. phosphotransacetylase, EC 2.3.1.8
   Acetyl-CoA + phosphate ⇌ Acetyl phosphate + CoA  (cytosol)
   Genes: WP_001571703.1 or A1UA_RS11000

17. pyruvate oxidase, EC 1.2.3.3
   H+ + O2 + phosphate + Pyruvate → Acetyl phosphate + CO2 + Hydrogen peroxide  (cytosol)
   Genes: WP_000815366.1

18. Formate-hydrogen lyase, EC 1.2.1.2, 1.12.1.2
   Formate + H+ → CO2 + Hydrogen  (cytosol)

19. D-lactate dehydrogenase, EC 1.1.2.4
   D-lactate + Ubiquinone-8 → Pyruvate + Ubiquinol-8  (cytosol)
   Genes: A1UA_RS19520 or WP_000097369.1 or A1UA_RS14430

20. L-Citramalyl-CoA hydro-lyase
   (3S)-citramalyl-CoA(5-) ⇌ H2O + itaconyl-CoA(5-)  (cytosol)
   Genes: WP_071593984.1 or A1UA_RS03085 or A1UA_RS03080

21. aldehyde dehydrogenase (aminoacetaldehyde, nad[c]), EC 1.2.1.3
   Aminoacetaldehyde + H2O + NAD+ ⇌ Glycine + 2 H+ + NADH  (cytosol)
   Genes: WP_000153502.1 or WP_000183976.1 or WP_000115972.1

22. (R)-Acetoin racemase
   (R)-Acetoin ⇌ (S)-Acetoin  (cytosol)
   Genes: WP_001572031.1 or A1UA_RS05430 or A1UA_RS04800 or WP_000816280.1

23. 2-Oxogluterate synthase, EC 1.2.4.2, 1.8.1.4, 2.3.1.61
   CO2 + NADH + Succinyl-CoA → 2-Oxoglutarate + CoA + NAD+  (cytosol)
   Genes: A1UA_RS18475 or A1UA_RS18480

24. alcohol dehydrogenase (glycerol), EC 1.1.1.1
   D-Glyceraldehyde + H+ + NADH ⇌ Glycerol + NAD+  (cytosol)
   Genes: WP_000135343.1 or A1UA_RS02675 or A1UA_RS14755 or A1UA_RS13510 or WP_001058802.1 or A1UA_RS00435 or A1UA_RS04230

25. Lactaldehyde Dehydrogenase, EC 1.2.1.22
   H2O + (S)-lactaldehyde + NAD+ → 2 H+ + L-lactate + NADH  (cytosol)
   Genes: A1UA_RS04240 or A1UA_RS00305 or A1UA_RS14485

26. S lactate acetaldehyde lyase formate forming
   L-lactate → Acetaldehyde + Formate  (cytosol)
   Genes: A1UA_RS24135

27. L-Lactate dehydrogenase, irreversible
   2 Ferricytochrome c + L-lactate → 2 Ferrocytochrome C + 2 H+ + Pyruvate  (cytosol)
   Genes: A1UA_RS04155

28. L-Lactate dehydrogenase (ubiquinone), EC 1.1.2.3
   L-lactate + Ubiquinone-8 → Pyruvate + Ubiquinol-8  (cytosol)
   Genes: A1UA_RS04155

29. L-Lactate dehydrogenase (menaquinone), EC 1.1.2.3
   L-lactate + Menaquinone 8 → Menaquinol 8 + Pyruvate  (cytosol)
   Genes: A1UA_RS04155

30. Lactaldehyde reductase (glycolaldehyde)
   glycolaldehyde + H+ + NADH ⇌ 1,2-Ethanediol + NAD+  (cytosol)
   Genes: A1UA_RS08695 or WP_001571828.1

31. Malic Enzyme (NADP), EC 1.1.1.40
   L-malate + NADP+ → CO2 + NADPH + Pyruvate  (cytosol)
   Genes: A1UA_RS10275 or WP_001571750.1

32. Dihydroxyacetone phosphotransferase, EC 2.7.1.121
   glycerone + Phosphoenolpyruvate → Dihydroxyacetone phosphate + Pyruvate  (cytosol)
   Genes: A1UA_RS13315 or A1UA_RS13315 or A1UA_RS13315 or A1UA_RS13320 or A1UA_RS13315 or A1UA_RS13325

33. Methylglyoxal Synthase, EC 4.2.3.3
   Dihydroxyacetone phosphate → methylglyoxal + phosphate  (cytosol)
   Genes: WP_001295939.1 or A1UA_RS12305

34. phosphoenolpyruvate carboxylase, EC 4.1.1.31
   CO2 + H2O + Phosphoenolpyruvate → H+ + Oxaloacetate + phosphate  (cytosol)
   Genes: WP_001005579.1 or A1UA_RS02280

35. Pyrophosphate:oxaloacetate carboxy-lyase (transphosphorylating)
   Oxaloacetate + Diphosphate → CO2 + Phosphoenolpyruvate + phosphate  (cytosol)
   Genes: WP_000122080.1 or A1UA_RS08130